Lactobacillus reuteri TD1 (Tjmoutinho/Lactobacillus): genome-scale metabolic model of Limosilactobacillus reuteri TD1
File 1358027.3.xml in the GitHub repository Tjmoutinho/Lactobacillus.

The model has 985 reactions, 1059 metabolites and 465 genes. Metabolites by compartment: cytosol 977, extracellular 82.
The model file names no subsystems; reactions are grouped by the subsystem or pathway that their identifiers have in BiGG, VMH, KEGG or MetaCyc, so a group may be only a fragment of its pathway.

Subsystems (reactions, genes):
- Reactions with no subsystem: 263, 197
- Transport: 87, 56
- Exchange and demand reactions: 83, 0
- Purine metabolism: 58, 46
- Pyrimidine metabolism: 48, 37
- Glycolysis / Gluconeogenesis: 19, 31
- Arginine and proline metabolism: 16, 11
- Galactose metabolism: 14, 9
- Glycine, serine and threonine metabolism: 14, 17
- Porphyrin and chlorophyll metabolism: 14, 2
- Pentose phosphate pathway: 14, 18
- Fatty acid elongation: 13, 2
- Amino sugar and nucleotide sugar metabolism: 12, 13
- Pantothenate and CoA biosynthesis: 11, 7
- Nicotinate and nicotinamide metabolism: 11, 8
- Folate biosynthesis: 10, 6
- Alanine, aspartate and glutamate metabolism: 10, 11
- Cysteine and methionine metabolism: 10, 14
- Fatty acid biosynthesis: 10, 1
- Ubiquinone and other terpenoid-quinone biosynthesis: 10, 6
- Glycerophospholipid metabolism: 9, 6
- One carbon pool by folate: 9, 6
- Terpenoid backbone biosynthesis: 9, 8
- Pyruvate metabolism: 9, 17
- Propanoate metabolism: 8, 12
- Thiamine metabolism: 8, 8
- Peptidoglycan biosynthesis: 7, 4
- Streptomycin biosynthesis: 7, 10
- Pentose and glucuronate interconversions: 7, 9
- Lysine biosynthesis: 7, 4
- Fructose and mannose metabolism: 7, 7
- Naphthalene degradation: 7, 5
- Starch and sucrose metabolism: 6, 5
- Primary bile acid biosynthesis: 6, 3
- Vitamin B6 metabolism: 6, 3
- Anthocyanin biosynthesis: 6, 1
- Valine, leucine and isoleucine degradation: 5, 2
- Glutathione metabolism: 4, 5
- Glycerolipid metabolism: 4, 7
- Atrazine degradation: 4, 3
- Geraniol degradation: 4, 2
- Retinol metabolism: 4, 5
- Histidine metabolism: 4, 4
- Riboflavin metabolism: 3, 2
- Phenylalanine metabolism: 3, 3
- alpha-Linolenic acid metabolism: 3, 1
- Fatty Acid Degradation: 3, 6
- Butanoate metabolism: 3, 2
- superpathway of chorismate metabolism: 3, 1
- Drug metabolism - cytochrome P450: 3, 4
- Tryptophan metabolism: 3, 2
- D-Glutamine and D-glutamate metabolism: 3, 4
- Sphingolipid metabolism: 2, 1
- Benzoate degradation: 2, 2
- Limonene and pinene degradation: 2, 1
- Methane metabolism: 2, 3
- Citrate cycle (TCA cycle): 2, 2
- Ascorbate and aldarate metabolism: 2, 3
- Taurine and hypotaurine metabolism: 2, 2
- Inositol phosphate metabolism: 2, 1
- Steroid biosynthesis: 2, 1
- Carbon fixation in photosynthetic organisms: 2, 2
- Ether lipid metabolism: 2, 1
- Polycyclic aromatic hydrocarbon degradation: 2, 1
- Lysine degradation: 2, 2
- Chloroalkane and chloroalkene degradation: 2, 4
- beta-Alanine metabolism: 2, 2
- Glyoxylate and dicarboxylate metabolism: 2, 2
- D-Alanine metabolism: 2, 2
- Carotenoid biosynthesis: 2, 2
- Glycosphingolipid biosynthesis - ganglio series: 2, 2
- Zeatin biosynthesis: 2, 1
- Drug metabolism - other enzymes: 2, 2
- S-adenosyl-L-methionine cycle I: 1, 1
- (aminomethyl)phosphonate degradation: 1, 1
- Phosphonate and phosphinate metabolism: 1, 1
- pyruvate fermentation to opines: 1, 1
- L-proline biosynthesis II (from arginine): 1, 1
- fructan biosynthesis: 1, 1
- glycerol degradation I: 1, 1
- citrate lyase activation: 1, 1
- Clavulanic acid biosynthesis: 1, 2
- Aminobenzoate degradation: 1, 1
- acetyl-CoA fermentation to butanoate II: 1, 1
- Synthesis and degradation of ketone bodies: 1, 1
- 1,3-propanediol biosynthesis (engineered): 1, 1
- Lipoic acid metabolism: 1, 1
- succinoglycan biosynthesis: 1, 1
- Flavone and flavonol biosynthesis: 1, 1
- rubber biosynthesis: 1, 1
- Nitrogen metabolism: 1, 1
- sophoraflavanone G biosynthesis: 1, 1
- heterolactic fermentation: 1, 1
- ATP biosynthesis: 1, 4
- Lipopolysaccharide biosynthesis: 1, 1
- superpathway of methylglyoxal degradation: 1, 4
- aerobic respiration I (cytochrome c): 1, 1
- dibenzothiophene desulfurization: 1, 1
- lactose degradation II: 1, 1
- Toluene degradation: 1, 1
- Cyanoamino acid metabolism: 1, 1
- Metabolism of xenobiotics by cytochrome P450: 1, 4
- L-methionine salvage from L-homocysteine: 1, 1
- L-lysine biosynthesis V: 1, 1
- Styrene degradation: 1, 1
- C5-Branched dibasic acid metabolism: 1, 1
- Tyrosine metabolism: 1, 4
- sedoheptulose bisphosphate bypass: 1, 2
- pentose phosphate pathway (oxidative branch) I: 1, 1
- 2'-deoxymugineic acid phytosiderophore biosynthesis: 1, 1
- superpathway of pentose and pentitol degradation: 1, 1
- enterobacterial common antigen biosynthesis: 1, 0
- L-isoleucine degradation I: 1, 0
- poly(ribitol phosphate) wall teichoic acid biosynthesis I (B. subtilis): 1, 0
- Valine, leucine and isoleucine biosynthesis: 1, 0

Biomass reaction GramPositiveBiomass auto biomass: 41.2914 ATP + 0.00793966 NAD + 0.00793966 NADP + 0.00793966 CoA + 0.00793966 FAD + 0.00793966 Pyridoxal phosphate + 0.00793966 S-Adenosyl-L-methionine + 0.261005 L-Glutamate + 0.00793966 Heme + 0.00793966 Mn2+ + 0.409331 Glycine + 0.00793966 Zn2+ + 0.267561 L-Alanine + 0.0424026 GTP + 0.323695 L-Lysine + 0.148326 L-Aspartate + 0.00793966 GSH + 0.00793966 Sulfate + 0.193398 L-Arginine + 0.0261242 CTP + 0.261005 L-Glutamine + 0.216753 L-Serine + 0.00793966 TPP + 0.00793966 Cu2+ + 0.113498 L-Methionine + 0.0282247 UTP + 0.00793966 Ca2+ + 0.0544956 L-Tryptophan + 0.176189 L-Phenylalanine + 41.257 H+ + 0.11104 L-Tyrosine + 0.056954 L-Cysteine + 0.00793966 Tetrahydrofolate + 0.00793966 Cl- + 0.34746 L-Leucine + 0.0164484 dATP + 0.00793966 Putrescine + 0.0819482 L-Histidine + 0.161028 L-Proline + 0.148326 L-Asparagine + 0.00793966 Co2+ + 0.307716 L-Valine + 0.186842 L-Threonine + 0.00793966 Calomide + 0.00793966 10-Formyltetrahydrofolate + 0.00793966 K+ + 0.00793966 Riboflavin + 0.0104281 dGTP + 0.00793966 Mg + 0.00793966 Spermidine + 0.270429 L-Isoleucine + 0.00793966 5-Methyltetrahydrofolate + 0.0104281 dCTP + 0.0164484 TTP + 0.00793966 Siroheme + 0.00180606 Bactoprenyl diphosphate + 0.00793966 Fe2+ + 0.00793966 fe3 + 0.00180606 tcam + 0.00793966 ACP + 0.00793966 2-Demethylmenaquinone 8 + 0.00793966 Menaquinone 8 + 0.00858713 phosphatidylethanolamine dioctadecanoyl + 0.00858713 Phosphatidylglycerol dioctadecanoyl + 0.00793966 Ubiquinone-8 + 0.00180606 Peptidoglycan polymer (n subunits) + 0.00180606 glycerol teichoic acid (n=45), linked, unsubstituted + 0.00180606 glycerol teichoic acid (n=45), linked, D-ala substituted + 0.00180606 glycerol teichoic acid (n=45), linked, glucose substituted + 0.00858713 Diisoheptadecanoylphosphatidylethanolamine + 0.00858713 Dianteisoheptadecanoylphosphatidylethanolamine + 0.00858713 Diisoheptadecanoylphosphatidylglycerol + 0.00858713 Dianteisoheptadecanoylphosphatidylglycerol + 0.00180606 Stearoyllipoteichoic acid (n=24), linked, unsubstituted + 0.00180606 Isoheptadecanoyllipoteichoic acid (n=24), linked, unsubstituted + 0.00180606 Anteisoheptadecanoyllipoteichoic acid (n=24), linked, unsubstituted + 0.00180606 Stearoyllipoteichoic acid (n=24), linked, glucose substituted + 0.00180606 Isoheptadecanoyllipoteichoic acid (n=24), linked, glucose substituted + 0.00180606 Anteisoheptadecanoyllipoteichoic acid (n=24), linked, glucose substituted + 0.00180606 Stearoyllipoteichoic acid (n=24), linked, N-acetyl-D-glucosamine + 0.00180606 Isoheptadecanoyllipoteichoic acid (n=24), linked, N-acetyl-D-glucosamine + 0.00180606 Anteisoheptadecanoyllipoteichoic acid (n=24), linked, N-acetyl-D-glucosamine + 0.00180606 Stearoyllipoteichoic acid (n=24), linked, D-alanine substituted + 0.00180606 Isoheptadecanoyllipoteichoic acid (n=24), linked, D-alanine substituted + 0.00180606 Anteisoheptadecanoyllipoteichoic acid (n=24), linked, D-alanine substituted + 0.00858713 Stearoylcardiolipin (B. subtilis) + 0.00858713 Isoheptadecanoylcardiolipin (B. subtilis) + 0.00858713 Anteisoheptadecanoylcardiolipin (B. subtilis) + Protein biosynthesis + DNA replication + RNA transcription => 45.354 H2O + 41.257 ADP + 41.2491 Phosphate + 0.184899 PPi + 0.00793966 Dimethylbenzimidazole + 0.00793966 Cobinamide + Biomass + 0.00793966 apo-ACP + 0.00722423 Peptidoglycan polymer (n-1 subunits)